AGORA 1.03 Capnocytophaga sputigena ATCC 33612: Purine catabolism
Organism: Capnocytophaga sputigena ATCC 33612
7 reactions and 6 genes.

1. 5aizc decarboxylase (5AIZCDC)
   5-amino-1-(5-phospho-D-ribosyl)imidazole-4-carboxylate + H+ → 5-amino-1-(5-phospho-D-ribosyl)imidazole + CO2  (cytosol)
   Genes: (g.2243.peg.2213 and g.2243.peg.1979) or g.2243.peg.1979 or g.2243.peg.2213

2. 5-Nucleotidase (IMP) (NTD11), EC 3.1.3.5, 3.1.3.99
   H2O + IMP → Inosine + phosphate  (cytosol)
   Genes: g.2243.peg.1161 or g.2243.peg.1005

3. Purine-Nucleoside Phosphorylase (Inosine) (PUNP5), EC 2.4.2.1, 2.4.2.15
   Inosine + phosphate ⇌ Hypoxanthine + alpha-D-Ribose 1-phosphate  (cytosol)
   Genes: g.2243.peg.2572 or g.2243.peg.1529

4. Purine-Nucleoside Phosphorylase (Deoxyinosine) (PUNP6), EC 2.4.2.1, 2.4.2.4
   Deoxyinosine + phosphate ⇌ 2-Deoxy-D-ribose 1-phosphate + Hypoxanthine  (cytosol)
   Genes: g.2243.peg.2572 or g.2243.peg.1529

5. Purine-Nucleoside Phosphorylase (Deoxyadenosine) (PUNP2), EC 2.4.2.1
   2-deoxyadenosine + phosphate ⇌ 2-Deoxy-D-ribose 1-phosphate + Adenine  (cytosol)
   Genes: g.2243.peg.1529 or g.2243.peg.2572

6. Purine-Nucleoside Phosphorylase (Deoxyguanosine) (PUNP4), EC 2.4.2.1, 2.4.2.4
   Deoxyguanosine + phosphate ⇌ 2-Deoxy-D-ribose 1-phosphate + Guanine  (cytosol)
   Genes: g.2243.peg.2572 or g.2243.peg.1529

7. Purine-Nucleoside Phosphorylase (Guanosine) (PUNP3), EC 2.4.2.1, 2.4.2.15
   Guanosine + phosphate ⇌ Guanine + alpha-D-Ribose 1-phosphate  (cytosol)
   Genes: g.2243.peg.2572 or g.2243.peg.1529

Genes: g.2243.peg.2213, g.2243.peg.1979, g.2243.peg.1161, g.2243.peg.1005, g.2243.peg.1529, g.2243.peg.2572